AGORA2 Escherichia coli O55 H7 str USDA 5905: Urea cycle
Organism: Escherichia coli O55 H7 str USDA 5905
7 reactions and 10 genes.

1. N-acetylglutamate synthase (ACGS), EC 2.3.1.1
   Acetyl-CoA + L-glutamate -> N-acetyl-L-glutamate(2-) + CoA + H+  (cytosol)
   Genes: 926030.3.1345_1.peg
   MetaNetX MNXR30582

2. Acetylornithine deacetylase, reversible (ACODAr), EC 3.5.1.14, 3.5.1.16
   N(2)-acetyl-L-ornithine + H2O <-> Acetate + Ornithine  (cytosol)
   Genes: 926030.3.1184.peg or 926030.3.1937.peg or 926030.3.4319.peg or 926030.3.4779_10.peg
   MetaNetX MNXR30607

3. ornithine carbamoyltransferase (OCBT), EC 2.1.3.3
   Carbamoyl phosphate + Ornithine <-> L-citrulline + H+ + phosphate  (cytosol)
   Genes: 926030.3.3076_21.peg
   MetaNetX MNXR51003

4. Ornithine Decarboxylase (ORNDC), EC 4.1.1.17
   H+ + Ornithine -> CO2 + Putrescine  (cytosol)
   Genes: L241_RS06860 or L241_RS18660
   Rhea 22967; KEGG R00670; MetaNetX MNXR102209

5. Spermidine Synthase (SPMS), EC 2.5.1.16
   S-Adenosylmethioninamine + Putrescine -> 5-Methylthioadenosine + H+ + Spermidine  (cytosol)
   Genes: L241_RS00155
   KEGG R01920; MetaNetX MNXR95860

6. N-acetyl-g-glutamyl-phosphate reductase (AGPR), EC 1.2.1.38
   2-acetamido-5-oxopentanoate + NADP+ + phosphate <-> N-acetyl-L-gamma-glutamyl phosphate(3-) + H+ + NADPH  (cytosol)
   Genes: 926030.3.2763.peg
   MetaNetX MNXR571

7. L-Glutamate 5-Semialdehyde Dehydratase (Spontaneous) (G5SADs)
   L-Glutamate 5-semialdehyde -> 1-Pyrroline-5-carboxylate + H2O + H+  (cytosol)
   Rhea 28237; KEGG R03314; MetaNetX MNXR99897

Genes: 926030.3.1345_1.peg, 926030.3.1184.peg, 926030.3.1937.peg, 926030.3.4319.peg, 926030.3.4779_10.peg, 926030.3.2763.peg, 926030.3.3076_21.peg, L241_RS06860, L241_RS18660, L241_RS00155